beta-Alanine metabolism in Homo sapiens
Subsystem of Recon3D_copy (cdanielmachado/fluxbound), a genome-scale metabolic model of Homo sapiens. It holds 8 reactions and 15 genes.
The model file names no subsystems; reactions are grouped by the subsystem or pathway that their identifiers have in BiGG, VMH, KEGG or MetaCyc, so a group may be only a fragment of its pathway.

1. Spermidine:(acceptor) oxidoreductase (SPMDOX)
   H2O + O2 + Spermidine => 1 3 Diaminopropane + 4-Aminobutanal + Hydrogen peroxide  (cytosol)

2. 1,3-Diaminopropane:oxygen oxidoreductase (deaminating) (13DAMPPOX)
   1 3 Diaminopropane + H2O + O2 => Beta-Aminopropion aldehyde + Hydrogen peroxide + Ammonium  (cytosol)
   Genes: AOC3 or AOC1 or AOC2 or AOC2

3. Aldehyde Dehydrogenase (NAD+) (HMR_4079)
   Beta-Aminopropion aldehyde + H2O + NADP+ => Beta-Alanine + 2 H+ + NADPH  (cytosol)
   Genes: ALDH3A2 or ALDH2 or ALDH1B1 or ALDH9A1 or ALDH7A1

4. L-Histidine:beta-alanine ligase (AMP-forming) Alanine and aspartate metabolism / Histidine metabolism / beta-Alanine metabolism EC:6.3.2.11 (r0283)
   Beta-Alanine + ATP + L-Histidine => AMP + L-Carnosine + H+ + Diphosphate  (cytosol)
   Genes: CARNS1

5. Nalpha-(beta-alanyl)-L-histidine hydrolase IR (NBAHH_ir)
   L-Carnosine + H2O => Beta-Alanine + L-Histidine  (cytosol)
   Genes: CNDP1 or CNDP2

6. Beta-Aminopropion aldehyde NAD+ oxidoreductase (BAMPPALDOX)
   Beta-Aminopropion aldehyde + H2O + NAD+ => Beta-Alanine + 2 H+ + NADH  (cytosol)
   Genes: ALDH1A2 or ALDH7A1 or ALDH1A1 or ALDH3A2 or ALDH1A2 or ALDH9A1 or ALDH1A2

7. 3-Aminopropanoate:2-oxoglutarate aminotransferase (m) (APAT2rm), EC 2.6.1.55, 2.6.1.19
   2-Oxoglutarate + Beta-Alanine <=> L-Glutamate + Malonate semialdehyde  (mitochondria)
   Genes: ABAT or ABAT

8. 3-hydroxyisobutyryl-Coenzyme A hydrolase (mitochondrial) (r0596), EC 3.1.2.4
   3-Hydroxypropionyl-CoA + H2O => 3-Hydroxypropanoate + CoA + H+  (mitochondria)
   Genes: HIBCH

Genes: AOC3, AOC1, AOC2, CNDP1, CNDP2, ALDH3A2, ALDH2, ALDH1B1, ALDH9A1, ALDH7A1, ABAT, ALDH1A2, ALDH1A1, CARNS1, HIBCH